One subsystem of KBase model GCF_000212375.1, a genome-scale metabolic model of Porphyromonas asaccharolytica DSM 20707: 16 reactions and 15 genes.
The model file names no subsystems; reactions are grouped by the subsystem or pathway that their identifiers have in BiGG, VMH, KEGG or MetaCyc, so a group may be only a fragment of its pathway.

1. Lead (Pb+2) ABC transporter
   H2O [cytosol] + ATP [cytosol] + Pb [cytosol] => ADP [cytosol] + Phosphate [cytosol] + H+ [cytosol] + Pb [extracellular space]
   Genes: PORAS_RS04750 and PORAS_RS03885 and PORAS_RS01130

2. chromate transport out via proton antiport, EC 2.A.51.-.-
   H+ [extracellular space] + chromate [cytosol] <=> H+ [cytosol] + chromate [extracellular space]
   Genes: PORAS_RS04515 and PORAS_RS04510

3. cytochrome oxidase bo3 (ubiquinol-8: 2.5 protons)
   0.5 O2 [cytosol] + 2.5 H+ [cytosol] + Ubiquinol-8 [cytosol] => H2O [cytosol] + 2.5 H+ [extracellular space] + Ubiquinone-8 [cytosol]
   Genes: (PORAS_RS00360 and PORAS_RS00365) or PORAS_RS05755

4. ATP phosphohydrolase (vitamin B12-importing), EC 3.6.3.33
   H2O [cytosol] + ATP [cytosol] + Vitamin B12r [extracellular space] => ADP [cytosol] + Phosphate [cytosol] + H+ [cytosol] + Vitamin B12r [cytosol]
   Genes: PORAS_RS01560 and PORAS_RS00100 and PORAS_RS01565 and PORAS_RS00105

5. Mg2+-importing ATPase, EC 3.6.3.2, 7.2.2.m
   H2O [cytosol] + ATP [cytosol] + Mg [extracellular space] => ADP [cytosol] + Phosphate [cytosol] + H+ [cytosol] + Mg [cytosol]

6. Proton sodium antiport
   H+ [cytosol] + Na+ [extracellular space] <=> H+ [extracellular space] + Na+ [cytosol]
   Genes: nhaA [PORAS_RS07505]

7. chlorideion transport out via diffusion
   Cl- [cytosol] <=> Cl- [extracellular space]
   Genes: PORAS_RS07075

8. sulfate transport in via proton symport, EC 2.A.53.-.-
   Sulfate [extracellular space] + H+ [extracellular space] <=> Sulfate [cytosol] + H+ [cytosol]
   Genes: PORAS_RS04380

9. O2 transport via diffusion
   O2 [extracellular space] <=> O2 [cytosol]

10. Vitamin ABC transport
   H2O [cytosol] + ATP [cytosol] + Vitamin B12 [extracellular space] => ADP [cytosol] + Phosphate [cytosol] + H+ [cytosol] + Vitamin B12 [cytosol]
   Genes: PORAS_RS01560 and PORAS_RS00100 and PORAS_RS01565 and PORAS_RS00105

11. CO2 transporter via diffusion
   CO2 [extracellular space] <=> CO2 [cytosol]

12. Ammonia transport via diffusion
   NH3 [extracellular space] => NH3 [cytosol]

13. ZN2t4
   Zn2+ [extracellular space] + H+ [cytosol] + K+ [cytosol] => Zn2+ [cytosol] + H+ [extracellular space] + K+ [extracellular space]

14. cobalt transport in/out via permease (no H+)
   Co2+ [extracellular space] => Co2+ [cytosol]

15. Copper transport via ABC system
   H2O [cytosol] + ATP [cytosol] + Cu2+ [extracellular space] => ADP [cytosol] + Phosphate [cytosol] + Cu2+ [cytosol] + H+ [cytosol]
   Genes: PORAS_RS04750 and PORAS_RS03885 and PORAS_RS01130

16. Copper-transporting ATPase, EC 3.6.3.-, 3.6.3.4, 3.A.3.-.-
   H2O [cytosol] + ATP [cytosol] + Cu2+ [cytosol] => ADP [cytosol] + Phosphate [cytosol] + Cu2+ [extracellular space] + H+ [cytosol]
   Genes: PORAS_RS04750 and PORAS_RS03885 and PORAS_RS01130

Subsystem: Transport